Mannose type O-glycan biosynthesis - Bifidobacterium animalis subsp. lactis AD011
KEGG pathway bla00515
Organism: Bifidobacterium animalis subsp. lactis AD011 (Prokaryotes > Bacteria > Actinomycetota > Bifidobacterium)
The steps and any description are KEGG's general ones. This genome's genes are matched to them by orthology.
Class: Metabolism > Glycan biosynthesis and metabolism

Reactions:
- Dolichyl phosphate D-mannose + [Protein]-L-serine => (Man)1 (Ser/Thr)1. Dolichyl phosphate D-mannose + [Protein]-L-serine <=> Dolichyl phosphate + G13027 (R07620, EC 2.4.1.109). Catalysed by dolichyl-phosphate-mannose-protein mannosyltransferase: BLA_0889.
